FNEB6-bin-4_model_KBase_model (celawson87/reverseEcology), a genome-scale metabolic model of an organism or community that the file does not name: subsystems with one or two reactions
The model file names no subsystems; reactions are grouped by the subsystem or pathway that their identifiers have in BiGG, VMH, KEGG or MetaCyc, so a group may be only a fragment of its pathway.

Limonene and pinene degradation
1. trans-2-Methyl-5-isopropylhexa-2,5-dienal dehydrogenase, EC 1.2.1.-
   H2O + NAD + trans-2-Methyl-5-isopropylhexa-2,5-dienal <=> NADH + 2 H+ + trans-2-Methyl-5-isopropylhexa-2,5-dienoic acid  (cytosol_0)
   Genes: FNEB6-bin-4.genome.CDS.4972
2. cis-2-Methyl-5-isopropylhexa-2,5-dienal dehydrogenase, EC 1.2.1.-
   H2O + NAD + cis-2-Methyl-5-isopropylhexa-2,5-dienal <=> NADH + 2 H+ + cis-2-Methyl-5-isopropylhexa-2,5-dienoic acid  (cytosol_0)
   Genes: FNEB6-bin-4.genome.CDS.4972

superpathway of purines degradation in plants
1. Guanosine aminohydrolase, EC 3.5.4.15
   H2O + H+ + Guanosine <=> NH3 + Xanthosine  (cytosol_0)
   Genes: FNEB6-bin-4.genome.CDS.3899

(aminomethyl)phosphonate degradation
1. diphosphate phosphohydrolase, EC 3.6.1.1
   H2O + PPi => 2 Phosphate + H+  (cytosol_0)
   Genes: FNEB6-bin-4.genome.CDS.3081

kievitone detoxification
1. Kievitone-hydrate hydro-lyase, EC 4.2.1.95
   Kievitone hydrate <=> H2O + Kievitone  (cytosol_0)
   Genes: FNEB6-bin-4.genome.CDS.3969

Phosphonate and phosphinate metabolism
1. CTP:ethanolamine-phosphate cytidylyltransferase, EC 2.7.7.14
   CTP + Ciliatine <=> PPi + H+ + CMPciliatine  (cytosol_0)
   Genes: FNEB6-bin-4.genome.CDS.4351

Carbon fixation pathways in prokaryotes
1. 3S citryl CoA oxaloacetate lyase acetyl CoA forming, EC 4.1.3.34
   (3S)-Citryl-CoA <=> Acetyl-CoA + Oxaloacetate + H+  (cytosol_0)
   Genes: FNEB6-bin-4.genome.CDS.3108
2. Succinate:(acceptor) oxidoreductase, EC 1.3.99.1
   Fumarate + FADH2 => FAD + Succinate + H+  (cytosol_0)
   Genes: ((FNEB6-bin-4.genome.CDS.4943)) or ((FNEB6-bin-4.genome.CDS.4944)) or ((FNEB6-bin-4.genome.CDS.4945) and (FNEB6-bin-4.genome.CDS.4946))

fructan biosynthesis
1. sucrose sucrose 1 beta D fructosyltransferase, EC 2.4.1.99
   2 Sucrose <=> D-Glucose + 1F-beta-D-Fructosylsucrose  (cytosol_0)
   Genes: FNEB6-bin-4.genome.CDS.4368

citrate lyase activation
1. ATP 3 dephospho CoA 5 triphosphoribosyltransferase, EC 2.4.2.52, 2.7.8.25
   ATP + Dephospho-CoA <=> Adenine + 2'-(5''-triphosphoribosyl)-3'-dephospho-CoA  (cytosol_0)
   Genes: FNEB6-bin-4.genome.CDS.3920 or FNEB6-bin-4.genome.CDS.2672

catechol degradation to beta-ketoadipate
1. 2,5-Dihydro-5-oxofuran-2-acetate lyase (decyclizing), EC 5.5.1.1
   Muconolactone <=> H+ + cis,cis-Muconate  (cytosol_0)
   Genes: FNEB6-bin-4.genome.CDS.2796

Clavulanic acid biosynthesis
1. rxn03762, EC 2.5.1.66
   L-Arginine + Glyceraldehyde3-phosphate <=> Phosphate + H+ + L-N2-(2-Carboxyethyl)arginine  (cytosol_0)
   Genes: FNEB6-bin-4.genome.CDS.4486

Carbon fixation in photosynthetic organisms
1. Sedoheptulose 1,7-bisphosphate D-glyceraldehyde-3-phosphate-lyase, EC 4.1.2.-, 4.1.2.13
   Sedoheptulose 1,7-bisphosphate <=> Glycerone-phosphate + D-Erythrose4-phosphate  (cytosol_0)
   Genes: FNEB6-bin-4.genome.CDS.2739 or FNEB6-bin-4.genome.CDS.4737
2. D Fructose 6 phosphate D glyceraldehyde 3 phosphate glycolaldehyde transferase, EC 2.2.1.1
   D-fructose-6-phosphate + Glyceraldehyde3-phosphate <=> D-Xylulose5-phosphate + D-Erythrose4-phosphate  (cytosol_0)
   Genes: ((FNEB6-bin-4.genome.CDS.4023 or FNEB6-bin-4.genome.CDS.5190)) or ((FNEB6-bin-4.genome.CDS.4553)) or ((FNEB6-bin-4.genome.CDS.4552))

Aminobenzoate degradation
1. Acylamide aminohydrolase, EC 3.5.1.4
   H2O + Benzamide => NH3 + Benzoate  (cytosol_0)
   Genes: FNEB6-bin-4.genome.CDS.4458

acetyl-CoA fermentation to butanoate II
1. (S)-3-Hydroxybutanoyl-CoA:NADP+ oxidoreductase, EC 1.1.1.157, 1.1.1.36
   NADP + 3-Hydroxybutanoyl-CoA <=> NADPH + 2 H+ + Acetoacetyl-CoA  (cytosol_0)
   Genes: FNEB6-bin-4.genome.CDS.4643

Primary bile acid biosynthesis
1. 3alpha 7alpha 12alpha 24 tetrahydroxy 5beta cholestanoyl CoA NAD oxidoreductase, EC 1.1.1.35
   NAD + 3alpha,7alpha,12alpha,24-Tetrahydroxy-5beta-cholestanoyl-CoA <=> NADH + H+ + 3alpha,7alpha,12alpha-Trihydroxy-5beta-24-oxocholestanoyl-CoA  (cytosol_0)
   Genes: FNEB6-bin-4.genome.CDS.3966
2. 3alpha 7alpha 24 trihydroxy 5beta cholestanoyl CoA NAD oxidoreductase, EC 1.1.1.35
   NAD + 3alpha,7alpha,24-Trihydroxy-5beta-cholestanoyl-CoA <=> NADH + H+ + 3alpha,7alpha-Dihydroxy-5beta-24-oxocholestanoyl-CoA  (cytosol_0)
   Genes: FNEB6-bin-4.genome.CDS.3966

Arachidonic acid metabolism
1. Glutathione: 15-HPETE oxidoreductase, EC 1.11.1.9
   2 GSH + 15(S)-HPETE <=> H2O + Oxidized glutathione + 15(S)-HETE  (cytosol_0)
   Genes: FNEB6-bin-4.genome.CDS.2806
2. Glutathione: 5-HPETE oxidoreductase, EC 1.11.1.9
   2 GSH + 5(S)-HPETE <=> H2O + Oxidized glutathione + 5-HETE  (cytosol_0)
   Genes: FNEB6-bin-4.genome.CDS.2806

Ether lipid metabolism
1. rxn07261, EC 2.7.8.1
   CMP + 2 H+ + Plasmenylethanolamine <=> CDPethanolamine + 1-Alkenyl-2-acylglycerol  (cytosol_0)
   Genes: FNEB6-bin-4.genome.CDS.5139
2. CDPethanolamine 1 alkyl 2 acylglycerol ethanolaminephosphotransferase, EC 2.7.8.1
   CDPethanolamine + 1-Alkyl-2-acylglycerol <=> CMP + 2 H+ + 1-Alkyl-2-acylglycerophosphoethanolamine  (cytosol_0)
   Genes: FNEB6-bin-4.genome.CDS.5139

Lipoic acid metabolism
1. ATP:lipoate adenylyltransferase, EC 2.7.7.63
   ATP + Lipoate <=> PPi + Lipoyl-AMP  (cytosol_0)
   Genes: FNEB6-bin-4.genome.CDS.2759

Indole alkaloid biosynthesis
1. S Adenosyl L methionine 16 methoxy 2 3 dihydro 3 hydroxytabersonine N methyltransferase, EC 2.1.1.99
   S-Adenosyl-L-methionine + 16-Methoxy-2,3-dihydro-3-hydroxytabersonine <=> S-Adenosyl-homocysteine + H+ + Deacetoxyvindoline  (cytosol_0)
   Genes: FNEB6-bin-4.genome.CDS.3997

D-Arginine and D-ornithine metabolism
1. ornithine racemase, EC 5.1.1.10, 5.1.1.12, 5.1.1.9
   Ornithine <=> D-Ornithine  (cytosol_0)
   Genes: FNEB6-bin-4.genome.CDS.3966
2. arginine racemase, EC 5.1.1.9
   L-Arginine <=> D-Arginine  (cytosol_0)
   Genes: FNEB6-bin-4.genome.CDS.3966

superoxide radicals degradation
1. Superoxide:superoxide oxidoreductase, EC 1.15.1.1
   2 H+ + 2 O2- => O2 + H2O2  (cytosol_0)
   Genes: FNEB6-bin-4.genome.CDS.5179

superpathway of chorismate metabolism
1. GTP 7,8-8,9-dihydrolase, EC 3.5.4.16
   H2O + GTP => Formate + H+ + 7,8-Dihydroneopterin 3'-triphosphate  (cytosol_0)
   Genes: FNEB6-bin-4.genome.CDS.3085

TCA cycle VII (acetate-producers)
1. FAD dependent malate dehydrogenase, EC 1.1.5.4, 1.1.99.16
   L-Malate + Ubiquinone-8 => Oxaloacetate + Ubiquinol-8  (cytosol_0)
   Genes: FNEB6-bin-4.genome.CDS.4971

Nitrogen metabolism
1. carbonate hydro lyase carbon dioxide forming, EC 4.2.1.1
   H+ + H2CO3 <=> H2O + CO2  (cytosol_0)
   Genes: FNEB6-bin-4.genome.CDS.2967 or FNEB6-bin-4.genome.CDS.4743

Xylene degradation
1. 4-Methylcatechol:oxygen 2,3-oxidoreductase(decyclizing), EC 1.13.11.2
   O2 + 4-Methylcatechol <=> H+ + 2-Hydroxy-5-methyl-cis,cis-muconic semialdehyde  (cytosol_0)
   Genes: FNEB6-bin-4.genome.CDS.4575
2. 3-Methylcatechol:oxygen 2,3-oxidoreductase(decyclizing), EC 1.13.11.2
   O2 + 3-Methylcatechol <=> H+ + 2-Hydroxy-6-oxo-hept-2,4-dienoate  (cytosol_0)
   Genes: FNEB6-bin-4.genome.CDS.4575

Dioxin degradation
1. salicylate NADH oxygen oxidoreductase 1 hydroxylating decarboxylating, EC 1.14.13.1
   NADH + O2 + 2 H+ + SALC => H2O + NAD + CO2 + Catechol  (cytosol_0)
   Genes: FNEB6-bin-4.genome.CDS.4646 or FNEB6-bin-4.genome.CDS.3135 or FNEB6-bin-4.genome.CDS.3142

Styrene degradation
1. rxn03704, EC 1.13.11.2
   O2 + 3-Vinylcatechol <=> H+ + 2-Hydroxy-6-oxoocta-2,4,7-trienoate  (cytosol_0)
   Genes: FNEB6-bin-4.genome.CDS.4575
2. AMID5, EC 3.5.1.4
   H2O + Acrylamide => NH3 + Acrylate  (cytosol_0)
   Genes: FNEB6-bin-4.genome.CDS.4458

sophoraflavanone G biosynthesis
1. dimethylallyl-diphosphate:leachianone-G 2''-dimethylallyltransferase, EC 2.5.1.71
   DMAPP + Leachianone G <=> PPi + H+ + Sophoraflavanone G  (cytosol_0)
   Genes: FNEB6-bin-4.genome.CDS.3841
2. dimethylallyl-diphosphate:naringenin 8-dimethylallyltransferase, EC 2.5.1.70
   DMAPP + Naringenin <=> PPi + H+ + Flavaprenin  (cytosol_0)
   Genes: FNEB6-bin-4.genome.CDS.3797

Steroid biosynthesis
1. (S)-2,3-Epoxysqualene mutase (cyclizing, lanosterol-forming), EC 5.4.99.7
   Squalene 2,3-oxide <=> Lanosterol  (cytosol_0)
   Genes: FNEB6-bin-4.genome.CDS.2796
2. cholesterol ester acylhydrolase, EC 3.1.1.13
   H2O + Cholesterol ester <=> Carboxylic acid + H+ + Cholesterol  (cytosol_0)
   Genes: FNEB6-bin-4.genome.CDS.3584

heterolactic fermentation
1. rxn11040, EC 1.1.1.343, 1.1.1.44
   NAD + 6-Phospho-D-gluconate <=> NADH + CO2 + D-Ribulose5-phosphate  (cytosol_0)
   Genes: FNEB6-bin-4.genome.CDS.4509

ATP biosynthesis
1. F1 ATPase, EC 3.6.3.14, 7.1.2.2
   ADP [cytosol_0] + Phosphate [cytosol_0] + 4 H+ [extracellular_0] <=> H2O [cytosol_0] + ATP [cytosol_0] + 3 H+ [cytosol_0]
   Genes: (FNEB6-bin-4.genome.CDS.4187) and (FNEB6-bin-4.genome.CDS.4186) and (FNEB6-bin-4.genome.CDS.4184) and (FNEB6-bin-4.genome.CDS.4185) and (FNEB6-bin-4.genome.CDS.4188)

D-Alanine metabolism
1. alanine racemase, EC 5.1.1.1
   L-Alanine <=> D-Alanine  (cytosol_0)
   Genes: ((FNEB6-bin-4.genome.CDS.3980 or FNEB6-bin-4.genome.CDS.3981 or FNEB6-bin-4.genome.CDS.3211)) or ((FNEB6-bin-4.genome.CDS.2677))

Caprolactam degradation
1. Cyclohexylamine:oxygen oxidoreductase (deaminating), EC 1.4.3.12
   H2O + O2 + Cyclohexanamine <=> NH3 + H2O2 + Cyclohexanone  (cytosol_0)
   Genes: FNEB6-bin-4.genome.CDS.3570

Lipopolysaccharide biosynthesis
1. CTP:3-deoxy-D-manno-octulosonate cytidylyltransferase, EC 2.7.7.38
   CTP + KDO => PPi + H+ + CMP-KDO  (cytosol_0)
   Genes: FNEB6-bin-4.genome.CDS.4618

aerobic respiration I (cytochrome c)
1. dihydronicotinamide adenine dinucleotide coenzyme Q reductase, EC 1.6.5.2, 1.6.5.3, 1.6.5.9
   NADH + H+ + Ubiquinone-8 => NAD + Ubiquinol-8  (cytosol_0)
   Genes: FNEB6-bin-4.genome.CDS.4766
2. fumarate reductase complex ie FRD involved in anaerobic respiration repressed in aerobic respiration, EC 1.3.5.1, 1.3.99.1
   Succinate + Ubiquinone-8 <=> Fumarate + Ubiquinol-8  (cytosol_0)
   Genes: ((FNEB6-bin-4.genome.CDS.4945)) or ((FNEB6-bin-4.genome.CDS.4944) and (FNEB6-bin-4.genome.CDS.4943)) or ((FNEB6-bin-4.genome.CDS.4945) and (FNEB6-bin-4.genome.CDS.4946))

lactose degradation II
1. 3-Ketolactose galactohydrolase, EC 3.2.1.23
   H2O + 3-Ketolactose <=> beta-D-Glucose + 3-Keto-beta-D-galactose  (cytosol_0)
   Genes: FNEB6-bin-4.genome.CDS.4784

acetoin degradation
1. acetyl CoA acetoin O acetyltransferase, EC 2.3.1.190
   NAD + CoA + ACTN <=> NADH + Acetyl-CoA + H+ + Acetaldehyde  (cytosol_0)
   Genes: FNEB6-bin-4.genome.CDS.2740

Toluene degradation
1. (3S)-3-Hydroxyacyl-CoA:NAD+ oxidoreductase, EC 1.1.1.35
   NAD + (Hydroxymethylphenyl)succinyl-CoA <=> NADH + H+ + Benzoylsuccinyl-CoA  (cytosol_0)
   Genes: FNEB6-bin-4.genome.CDS.3966

Cyanoamino acid metabolism
1. (Z)-phenylacetaldehyde-oxime hydro-lyase, EC 4.99.1.7
   (Z)-Phenylacetaldehyde oxime <=> H2O + Benzyl cyanide  (cytosol_0)
   Genes: FNEB6-bin-4.genome.CDS.3211 or FNEB6-bin-4.genome.CDS.3980 or FNEB6-bin-4.genome.CDS.3981

ophiobolin F biosynthesis
1. geranylgeranyl diphosphate isopentenyl diphosphate transtransferase, EC 2.5.1.81
   Isopentenyldiphosphate + Geranylgeranyl diphosphate => PPi + H+ + pendp  (cytosol_0)
   Genes: FNEB6-bin-4.genome.CDS.3791

enterobacterial common antigen biosynthesis
1. UDP N acetyl D glucosamine undecaprenyl phosphate N acetyl D glucosamine phosphotransferase, EC 2.7.8.33
   UDP-N-acetylglucosamine + Undecaprenylphosphate <=> UMP + Undecaprenyl diphospho N-acetyl-glucosamine  (cytosol_0)
   Genes: FNEB6-bin-4.genome.CDS.4193

Metabolism of xenobiotics by cytochrome P450
1. Trichloroethanol:NAD+ oxidoreductase, EC 1.1.1.1
   NADH + H+ + Chloral hydrate <=> H2O + NAD + Trichloroethanol  (cytosol_0)
   Genes: FNEB6-bin-4.genome.CDS.4520 or FNEB6-bin-4.genome.CDS.4827 or FNEB6-bin-4.genome.CDS.4570 or FNEB6-bin-4.genome.CDS.4531

L-methionine salvage from L-homocysteine
1. S methylmethionine homocysteine transmethylase, EC 2.1.1.10
   Homocysteine + S-Methyl-L-methionine <=> 2 L-Methionine + H+  (cytosol_0)
   Genes: FNEB6-bin-4.genome.CDS.3481

Thiamine metabolism
1. 1-Deoxy-D-xylulose-5-phosphate pyruvate-lyase (carboxylating), EC 2.2.1.7
   Pyruvate + H+ + Glyceraldehyde3-phosphate => CO2 + 1-deoxy-D-xylulose5-phosphate  (cytosol_0)
   Genes: FNEB6-bin-4.genome.CDS.3968
2. ATP:thiamin-phosphate phosphotransferase, EC 2.7.4.16
   ATP + H+ + Thiamine phosphate <=> ADP + TPP  (cytosol_0)
   Genes: FNEB6-bin-4.genome.CDS.4475

Zeatin biosynthesis
1. 2-Isopentenyl-diphosphate:ATP delta2-isopentenyltransferase, EC 2.5.1.-, 2.5.1.112
   ATP + DMAPP <=> PPi + H+ + Isopentenyl-ATP  (cytosol_0)
   Genes: FNEB6-bin-4.genome.CDS.3086
2. 2-Isopentenyl-diphosphate:ADP delta2-isopentenyltransferase, EC 2.5.1.-, 2.5.1.112
   ADP + DMAPP <=> PPi + H+ + Isopentenyl-ADP  (cytosol_0)
   Genes: FNEB6-bin-4.genome.CDS.3086

long-chain fatty acid activation
1. acyl coenzyme A ligase, EC 6.2.1.3
   ATP + CoA + ocdca => PPi + AMP + H+ + strcoa  (cytosol_0)
   Genes: FNEB6-bin-4.genome.CDS.3659 or FNEB6-bin-4.genome.CDS.3003 or FNEB6-bin-4.genome.CDS.3645 or FNEB6-bin-4.genome.CDS.5124
2. acyl coenzyme A ligase, EC 6.2.1.3
   ATP + CoA + Myristic acid => PPi + AMP + H+ + Myristoyl-CoA  (cytosol_0)
   Genes: FNEB6-bin-4.genome.CDS.3003 or FNEB6-bin-4.genome.CDS.3659 or FNEB6-bin-4.genome.CDS.3645 or FNEB6-bin-4.genome.CDS.5124

L-lysine biosynthesis V
1. rxn04658, EC 1.2.1.-
   NADPH + H+ + N2-Acetyl-L-aminoadipyl-delta-phosphate => NADP + Phosphate + N2-Acetyl-L-aminoadipate semialdehyde  (cytosol_0)
   Genes: FNEB6-bin-4.genome.CDS.4972

Sesquiterpenoid and triterpenoid biosynthesis
1. 2E 6E farnesyl diphosphate lyase 3E 6E alpha farnesene forming, EC 4.2.3.46
   Farnesyldiphosphate <=> PPi + H+ + alpha-Farnesene  (cytosol_0)
   Genes: FNEB6-bin-4.genome.CDS.3930

Atrazine degradation
1. biuret amidohydrolase, EC 3.5.1.84
   H2O + Biuret <=> NH3 + Allophanate  (cytosol_0)
   Genes: FNEB6-bin-4.genome.CDS.4103 or FNEB6-bin-4.genome.CDS.5123

superpathway of cytosolic glycolysis (plants), pyruvate dehydrogenase and TCA cycle
1. 2 Oxoglutarate dehydrogenase complex, EC 1.2.1.M9, 1.2.4.2, 1.8.1.4
   NAD + CoA + 2-Oxoglutarate <=> NADH + CO2 + Succinyl-CoA  (cytosol_0)
   Genes: FNEB6-bin-4.genome.CDS.4239

Drug metabolism - other enzymes
1. 5 fluorouridine monophosphate diphosphate phospho alpha D ribosyl transferase, EC 2.4.2.10
   PRPP + 5-FU <=> PPi + 5-Fluorouridine monophosphate  (cytosol_0)
   Genes: FNEB6-bin-4.genome.CDS.3044
2. 5'-deoxy-5-fluorocytidine aminohydrolase, EC 3.5.4.5
   H2O + H+ + 5'-Deoxy-5-fluorocytidine <=> NH3 + Doxifluridine  (cytosol_0)
   Genes: FNEB6-bin-4.genome.CDS.3258

trehalose biosynthesis I
1. UDPglucose:D-glucose-6-phosphate 1-alpha-D-glucosyltransferase, EC 2.4.1.15
   UDP-glucose + D-glucose-6-phosphate <=> UDP + Trehalose 6-phosphate  (cytosol_0)
   Genes: FNEB6-bin-4.genome.CDS.4809

arsenic detoxification (mammals)
1. arsenite transporter via uniport
   Arsenite [cytosol_0] <=> Arsenite [extracellular_0]
   Genes: FNEB6-bin-4.genome.CDS.4815

superpathway of histidine, purine, and pyrimidine biosynthesis
1. S dihydroorotate quinone oxidoreductase, EC 1.3.3.1, 1.3.5.2
   S-Dihydroorotate + Ubiquinone-8 => Orotate + Ubiquinol-8  (cytosol_0)
   Genes: FNEB6-bin-4.genome.CDS.5155

Sulfur metabolism
1. hydrogen-sulfide:NADP+ oxidoreductase, EC 1.8.1.2, 1.8.2.2
   3 H2O + 3 NADP + H2S <=> 3 NADPH + 3 H+ + Sulfite  (cytosol_0)
   Genes: FNEB6-bin-4.genome.CDS.4710

sedoheptulose bisphosphate bypass
1. ATP:Sedoheptulose 7-phosphate 1-phosphotransferase, EC 2.7.1.11
   ATP + Sedoheptulose7-phosphate <=> ADP + H+ + Sedoheptulose 1,7-bisphosphate  (cytosol_0)
   Genes: FNEB6-bin-4.genome.CDS.2836

Polyketide sugar unit biosynthesis
1. dTDP-4-amino-4,6-dideoxy-D-glucose ammonia-lyase(dTDP-3-oxo-4,6-dideoxy-D-glucose-forming), EC 4.3.1.-
   dTDP-4-amino-4,6-dideoxy-D-glucose <=> NH3 + dTDP-3-oxo-4,6-dideoxy-D-glucose  (cytosol_0)
   Genes: FNEB6-bin-4.genome.CDS.5010

Glycosphingolipid biosynthesis - ganglio series
1. D Galactosyl N acetyl D galactosaminyl N acetylneuraminyl D galactosyl D glucosylceramide galactohydrolase, EC 3.2.1.23
   H2O + GM1 <=> Galactose + GM2  (cytosol_0)
   Genes: FNEB6-bin-4.genome.CDS.4784

pentose phosphate pathway (oxidative branch) I
1. D glucose 6 phosphate NADP 1 oxidoreductase, EC 1.1.1.363, 1.1.1.49
   NADP + D-glucose-6-phosphate <=> NADPH + H+ + 6-phospho-D-glucono-1-5-lactone  (cytosol_0)
   Genes: FNEB6-bin-4.genome.CDS.5187

2'-deoxymugineic acid phytosiderophore biosynthesis
1. S adenosyl L methionine S adenosyl L methionine 3 amino 3 carboxypropyltransferase, EC 2.5.1.43
   3 S-Adenosyl-L-methionine <=> 4 H+ + 3 5-Methylthioadenosine + Nicotianamine  (cytosol_0)
   Genes: FNEB6-bin-4.genome.CDS.3057